colupulone and cohumulone biosynthesis in an organism or community that the file does not name
Subsystem of filtered-Reactions.tbl (DriesClose/Validation-PaRMMoSaHN), a genome-scale metabolic model of an organism or community that the file does not name. It holds 3 reactions.

reaction | equation | compartment | EC | gene rule | PMID
Acetate:CoA ligase (AMP-forming) | ATP + CoA + Acetate → PPi + H+ + AMP + Acetyl-CoA | cytosol | 6.2.1.1 | - | -
ATP:acetate adenylyltransferase | ATP + Acetate → PPi + Acetyl adenylate | cytosol | 6.2.1.1 | - | -
acetyl adenylate:CoA acetyltransferase | CoA + Acetyl adenylate → H+ + AMP + Acetyl-CoA | cytosol | 6.2.1.1 | - | -